Pathway: Pentose phosphate pathway - Corynebacterium sp. sy039
KEGG pathway cory00030
Organism: Corynebacterium sp. sy039 (Prokaryotes > Bacteria > Actinomycetota > Corynebacterium)
Projected from a reference pathway through KEGG orthologs, so not all of it need apply to this organism.
Class: Metabolism > Carbohydrate metabolism

[Pentose phosphate pathway (Pentose phosphate cycle) (module M00004, complete in this genome)]
1. beta-D-Glucose 6-phosphate => D-Glucono-1,5-lactone 6-phosphate. beta-D-Glucose 6-phosphate + NADP+ <=> D-Glucono-1,5-lactone 6-phosphate + NADPH + H+ (R02736, EC 1.1.1.363, 1.1.1.49). Catalysed by glucose-6-phosphate 1-dehydrogenase: FQV43_05355. Alternatively: beta-D-Glucose 6-phosphate + NAD+ <=> D-Glucono-1,5-lactone 6-phosphate + NADH + H+ (R10907, EC 1.1.1.363). Catalysed by glucose-6-phosphate 1-dehydrogenase: FQV43_05355.
2. D-Glucono-1,5-lactone 6-phosphate => 6-Phospho-D-gluconate. D-Glucono-1,5-lactone 6-phosphate + H2O <=> 6-Phospho-D-gluconate (R02035, EC 3.1.1.31). Catalysed by 6-phosphogluconolactonase: pgl (FQV43_05365).
3. 6-Phospho-D-gluconate => D-Ribulose 5-phosphate. 6-Phospho-D-gluconate + NADP+ <=> D-Ribulose 5-phosphate + CO2 + NADPH + H+ (R01528, EC 1.1.1.44). Catalysed by 6-phosphogluconate dehydrogenase: gndA (FQV43_04955). Alternatively: 6-Phospho-D-gluconate + NAD+ <=> D-Ribulose 5-phosphate + CO2 + NADH + H+ (R10221, EC 1.1.1.343). Catalysed by 6-phosphogluconate dehydrogenase: gndA.
4. D-Ribulose 5-phosphate <=> D-Xylulose 5-phosphate (R01529, EC 5.1.3.1). Catalysed by ribulose-phosphate 3-epimerase: rpe (FQV43_05435).
5. From the product of step 3: D-Ribulose 5-phosphate <=> D-Ribose 5-phosphate. D-Ribose 5-phosphate <=> D-Ribulose 5-phosphate (R01056, EC 5.3.1.6). Catalysed by ribose 5-phosphate isomerase B: FQV43_08150.
6. D-Ribose 5-phosphate + D-Xylulose 5-phosphate <=> Sedoheptulose 7-phosphate + D-Glyceraldehyde 3-phosphate. Sedoheptulose 7-phosphate + D-Glyceraldehyde 3-phosphate <=> D-Ribose 5-phosphate + D-Xylulose 5-phosphate (R01641, EC 2.2.1.1). Catalysed by transketolase: FQV43_05345.
7. Sedoheptulose 7-phosphate + D-Glyceraldehyde 3-phosphate <=> D-Erythrose 4-phosphate + D-Fructose 6-phosphate (R08575, EC 2.2.1.2). Catalysed by transaldolase: tal (FQV43_05350).
8. D-Erythrose 4-phosphate + D-Xylulose 5-phosphate <=> D-Fructose 6-phosphate + D-Glyceraldehyde 3-phosphate. D-Fructose 6-phosphate + D-Glyceraldehyde 3-phosphate <=> D-Erythrose 4-phosphate + D-Xylulose 5-phosphate (R01067, EC 2.2.1.1). Catalysed by transketolase: FQV43_05345.
9. D-Fructose 6-phosphate <=> alpha-D-Glucose 6-phosphate. alpha-D-Glucose 6-phosphate <=> D-Fructose 6-phosphate (R13199, EC 5.3.1.9). Catalysed by glucose-6-phosphate isomerase: FQV43_02860.
10. alpha-D-Glucose 6-phosphate <=> beta-D-Glucose 6-phosphate (R02739, EC 5.3.1.9). Catalysed by glucose-6-phosphate isomerase: FQV43_02860.

[Formaldehyde assimilation, ribulose monophosphate pathway (module M00345, partly present)]
1. D-Ribulose 5-phosphate + Formaldehyde <=> D-arabino-Hex-3-ulose 6-phosphate. Reaction R05338. No gene is listed for this step.
2. D-arabino-Hex-3-ulose 6-phosphate <=> D-Fructose 6-phosphate. Reaction R05339. No gene is listed for this step.
3. D-Fructose 6-phosphate => D-Fructose 1,6-bisphosphate. ATP + D-Fructose 6-phosphate <=> ADP + D-Fructose 1,6-bisphosphate (R00756, EC 2.7.1.11). Catalysed by ATP-dependent phosphofructokinase / diphosphate-dependent phosphofructokinase: FQV43_03950.
4. D-Fructose 1,6-bisphosphate <=> D-Glyceraldehyde 3-phosphate. D-Fructose 1,6-bisphosphate <=> Glycerone phosphate + D-Glyceraldehyde 3-phosphate (R01068, EC 4.1.2.13). Catalysed by fructose-bisphosphate aldolase, class II: fbaA (FQV43_00805).

[Further reactions]
D-Ribose 5-phosphate <=> 5-Phospho-alpha-D-ribose 1-diphosphate. ATP + D-Ribose 5-phosphate <=> AMP + 5-Phospho-alpha-D-ribose 1-diphosphate (R01049, EC 2.7.6.1). Catalysed by ribose-phosphate pyrophosphokinase: FQV43_03140.
D-Fructose 6-phosphate <=> D-Fructose 1,6-bisphosphate. Diphosphate + D-Fructose 6-phosphate <=> Orthophosphate + D-Fructose 1,6-bisphosphate (R00764, EC 2.7.1.90). Catalysed by ATP-dependent phosphofructokinase / diphosphate-dependent phosphofructokinase: FQV43_03950.
D-Fructose 1,6-bisphosphate => D-Fructose 6-phosphate. D-Fructose 1,6-bisphosphate + H2O <=> D-Fructose 6-phosphate + Orthophosphate (R00762, EC 3.1.3.11). Catalysed by fructose-1,6-bisphosphatase II: glpX (FQV43_03315).
alpha-D-Glucose 6-phosphate <=> beta-D-Fructose 6-phosphate (R02740, EC 5.3.1.9). Catalysed by glucose-6-phosphate isomerase: FQV43_02860.
D-Gluconic acid => 6-Phospho-D-gluconate. ATP + D-Gluconic acid <=> ADP + 6-Phospho-D-gluconate (R01737, EC 2.7.1.12). Catalysed by gluconokinase: FQV43_06840.
D-Ribose <=> D-Ribose 5-phosphate. ATP + D-Ribose <=> ADP + D-Ribose 5-phosphate (R01051, EC 2.7.1.15). Catalysed by ribokinase: FQV43_00090.
alpha-D-Ribose 1-phosphate <=> D-Ribose 5-phosphate (R01057, EC 5.4.2.2). Catalysed by phosphoglucomutase: FQV43_07865.
2-Deoxy-D-ribose 5-phosphate <=> D-Glyceraldehyde 3-phosphate. 2-Deoxy-D-ribose 5-phosphate <=> D-Glyceraldehyde 3-phosphate + Acetaldehyde (R01066, EC 4.1.2.4). Catalysed by deoxyribose-phosphate aldolase: FQV43_07625.
Deoxyribose <=> 2-Deoxy-D-ribose 5-phosphate. 2-Deoxy-D-ribose 5-phosphate + ADP <=> Deoxyribose + ATP (R02750, EC 2.7.1.15). Catalysed by ribokinase: FQV43_00090.

[Modules complete in this genome]
Pentose phosphate pathway (Pentose phosphate cycle) (M00004)
PRPP biosynthesis, ribose-5P => PRPP (M00005)
Pentose phosphate pathway, oxidative phase, glucose-6P => ribulose-5P (M00006)
Pentose phosphate pathway, non-oxidative phase, fructose-6P => ribose-5P (M00007)
